SRR9220558.asm1 (Gibbons-Lab/2021_microbiome_course_data): Riboflavin metabolism
Organism: an organism or community that the file does not name
3 reactions and 7 genes.
The model file names no subsystems; reactions are grouped by the subsystem or pathway that their identifiers have in BiGG, VMH, KEGG or MetaCyc, so a group may be only a fragment of its pathway.

- FMN C17H19N4O9P + H2O => Phosphate + Riboflavin C17H20N4O6 in the cytosol. Acid phosphatase (FMN) (EC 3.1.3.102, 3.1.3.2), encoded by k141_145_255 or k141_223_38 or k141_231_66 or k141_272_45.
- GTP + 3 H2O => 2 5 Diamino 6 hydroxy 4 5 phosphoribosylamino pyrimidine + Formate + 2 H+ + Diphosphate in the cytosol. GTP cyclohydrolase II, encoded by k141_150_37 or k141_24_122.
- 2 5 Diamino 6 hydroxy 4 5 phosphoribosylamino pyrimidine + H2O + H+ => 5-Amino-6-(5'-phosphoribosylamino)uracil + Ammonium in the cytosol. Diaminohydroxyphosphoribosylaminopyrimidine deaminase, encoded by k141_231_99.